One subsystem of Lactobacillus johnsonii 16 (Tjmoutinho/Lactobacillus), a genome-scale metabolic model of Lactobacillus johnsonii 16: 5 reactions and 6 genes.
The model file names no subsystems; reactions are grouped by the subsystem or pathway that their identifiers have in BiGG, VMH, KEGG or MetaCyc, so a group may be only a fragment of its pathway.

reaction | equation | compartment | EC | gene rule | PMID
dTTP:alpha-D-glucose-1-phosphate thymidylyltransferase | Glucose-1-phosphate + TTP <=> PPi + dTDPglucose | cytosol | 2.7.7.24 | 1033983_._3_._peg_._1062 | -
dTDPglucose 4,6-hydro-lyase | dTDPglucose => H2O + dTDP-4-oxo-6-deoxy-D-glucose | cytosol | 4.2.1.46 | 1033983_._3_._peg_._1063 | -
dTDP-4-dehydro-6-deoxy-D-glucose 3,5-epimerase | dTDP-4-oxo-6-deoxy-D-glucose <=> dTDP-4-oxo-L-rhamnose | cytosol | 5.1.3.13 | 1033983_._3_._peg_._1061 | -
dTDP-6-deoxy-L-mannose:NADP+ 4-oxidoreductase | NADP + dTDP-rhamnose <=> NADPH + H+ + dTDP-4-oxo-L-rhamnose | cytosol | 1.1.1.133 | 1033983_._3_._peg_._1060 or 1033983_._3_._peg_._1060 | -
ATP:streptomycin 6-phosphotransferase | ATP + Streptomycin <=> ADP + Streptomycin 6-phosphate | cytosol | 2.7.1.72 | 1033983_._3_._peg_._1052 or 1033983_._3_._peg_._1469 | -

Genes: 1033983_._3_._peg_._1061, 1033983_._3_._peg_._1063, 1033983_._3_._peg_._1062, 1033983_._3_._peg_._1052, 1033983_._3_._peg_._1469, 1033983_._3_._peg_._1060

Subsystem: Streptomycin biosynthesis